SRR9205836.asm1 (Gibbons-Lab/2021_microbiome_course_data): genome-scale metabolic model of an organism or community that the file does not name
File SRR9205836.asm1.xml.gz in the GitHub repository Gibbons-Lab/2021_microbiome_course_data.
Description: This model was built with CarveMe version 1.5.1

The model has 2378 reactions, 1448 metabolites and 736 genes. Metabolites by compartment: cytosol 975, periplasm 253, extracellular space 220.
The model file names no subsystems; reactions are grouped by the subsystem or pathway that their identifiers have in BiGG, VMH, KEGG or MetaCyc, so a group may be only a fragment of its pathway.

Subsystems (reactions, genes):
- Exchange and demand reactions: 216, 0
- Transport, Inner Membrane: 189, 78
- Transport: 131, 87
- Nucleotide Salvage Pathway: 128, 65
- Cofactor and Prosthetic Group Biosynthesis: 128, 113
- Alternate Carbon Metabolism: 121, 103
- Glycerophospholipid metabolism: 98, 12
- PHAs Metabolism: 95, 4
- Transport, Outer Membrane Porin: 77, 4
- Reactions with no subsystem: 47, 34
- Inorganic Ion Transport and Metabolism: 47, 53
- Cell Envelope Biosynthesis: 44, 32
- Nucleotide Metabolism: 40, 16
- Transport, extracellular: 38, 29
- Murein Recycling: 35, 17
- Amino Acid Metabolism: 33, 23
- Glycolysis / Gluconeogenesis: 29, 45
- Membrane Lipid Metabolism: 28, 15
- Purine and Pyrimidine Biosynthesis: 28, 32
- Oxidative Phosphorylation: 27, 38
- Arginine and proline metabolism: 26, 19
- Methionine Metabolism: 26, 19
- Transport, Outer Membrane: 25, 10
- Valine, leucine, and isoleucine metabolism: 22, 19
- Cofactor and Prosthetic Group Metabolism: 22, 26
- Fatty Acid Metabolism: 21, 11
- Tyrosine, Tryptophan, and Phenylalanine Metabolism: 20, 25
- Pyrimidine metabolism: 20, 8
- Pyruvate metabolism: 19, 27
- Histidine metabolism: 18, 17
- Amino acids and related molecules: 17, 12
- Folate Metabolism: 17, 19
- Transport, solvent extrusion: 17, 8
- Threonine and Lysine Metabolism: 17, 23
- Cysteine Metabolism: 16, 25
- Butanoate metabolism: 16, 17
- Citric Acid Cycle: 16, 21
- Pentose phosphate pathway: 15, 19
- Glycine and Serine Metabolism: 14, 18
- Murein Biosynthesis: 12, 10
- Nitrogen metabolism: 11, 9
- Xenobiotic tolerance: 11, 3
- Lipid Metabolism: 10, 5
- Purine metabolism: 10, 7
- ATP-driven transport: 10, 5
- Valine, leucine and isoleucine degradation: 10, 11
- Alanine and Aspartate Metabolism: 9, 14
- Glutamate metabolism: 9, 13
- Methylglyoxal Metabolism: 8, 13
- Energy Production and Conversion: 8, 7
- Lysine metabolism: 8, 3
- Iron uptake and metabolism: 8, 2
- Polyprenyl Metabolism: 8, 4
- Metabolite Repair: 8, 2
- Nucleotides and nucleic acids: 7, 4
- Fructose and mannose metabolism: 7, 7
- Lysine biosynthesis: 7, 5
- Secondary transporters: 7, 7
- Vitamins and Cofactor Biosynthesis: 7, 6
- Nucleotides: 7, 6
- Glycine, serine and threonine metabolism: 7, 10
- Fatty acid activation: 7, 7
- Mannan Metabolism: 7, 1
- Central Metabolism: 6, 7
- Transport, ABC system: 6, 7
- Carbohydrate Metabolism: 6, 3
- Selenoamino acid metabolism: 6, 6
- Carbohydrates and related molecules: 6, 5
- Folate biosynthesis: 6, 4
- NAD Metabolism: 6, 7
- Lipids: 5, 6
- Fatty Acid Degradation: 5, 8
- Propanoate metabolism: 5, 5
- TCA cycle: 5, 10
- Redox Metabolism: 5, 5
- Aromatic Compound degradation: 5, 1
- Galactose metabolism: 5, 4
- Alginate biosynthesis: 4, 2
- Starch and sucrose metabolism: 4, 6
- Heavy Metal Tolerance: 4, 2
- Glyoxylate and dicarboxylate metabolism: 4, 5
- Glyoxylate Metabolism: 4, 3
- Fatty acid synthesis: 4, 7
- Terpenoid backbone biosynthesis: 4, 3
- Xylan Metabolism: 4, 2
- Anaplerotic Reactions: 4, 4
- Riboflavin metabolism: 3, 4
- Thiamine metabolism: 3, 2
- Phenylalanine, tyrosine and tryptophan biosynthesis: 3, 4
- Nicotinate and nicotinamide metabolism: 3, 2
- Transport of unknown mechanism: 3, 0
- Membrane bioenergetics: 3, 4
- One carbon pool by folate: 3, 4
- Pyrimidine catabolism: 3, 3
- Pantothenate and CoA biosynthesis: 2, 2
- Ubiquinone and other terpenoid-quinone biosynthesis: 2, 2
- Pentose and glucuronate interconversions: 2, 4
- aminophosphonate metabolism: 2, 4
- Phosphonate and phosphinate metabolism: 2, 2
- Coenzymes and prosthetic groups: 2, 2
- Purine metabolism (De novo): 2, 2
- beta-Alanine metabolism: 2, 2
- Sulfur metabolism: 2, 2
- ROS Detoxification: 2, 2
- Oxidoreduction of electron transfer metabolites: 2, 1
- Glucan Metabolism: 2, 2
- Calvin cycle/Pentose phosphate pathway: 2, 1
- Glutathione metabolism: 2, 3
- Nitrite metabolism: 2, 2
- Stickland Reaction: 2, 2
- Channel-type facilitator: 2, 5
- Respiratory chain: 2, 7
- Cell Wall/Membrane/Envelope Metabolism: 2, 2
- Biomass and maintenance functions: 2, 2
- Gluconeogenesis: 2, 1
- Inorganic polyphosphates metabolism: 2, 1
- Vitamin B6 metabolism: 2, 2
- Aminosugar metabolism: 2, 7
- 1 2 Propanediol Catabolism: 1, 0
- Alternate Carbon: 1, 1
- Amino acid metabolism: Valine, Leucine and Isoleucine biosynthesis: 1, 2
- Alternate Carbon, Butanediol Metabolism: 1, 2
- Vitamins & Cofactor Biosynthesis: 1, 1
- Amino acid metabolism: Cysteine and Methionine metabolism: 1, 1
- IMP Biosynthesis: 1, 2
- Glycerolipid metabolism: 1, 5
- Ubiquinone Biosynthesis: 1, 1
- ARG transport: 1, 1
- Alanine, aspartate and glutamate metabolism: 1, 1
- Cell Envelope Biosynthesis, Cellulose Metabolism: 1, 1
- Alternate Carbon and Nitrogen source, Nucleotide Metabolism: 1, 0
- Other Amino Acid Metabolism: 1, 1
- Other function: 1, 1
- Alternate Carbon and Nitrogen source, Amines and Polyamines Metabolism: 1, 1
- Alternate Carbon and Nitrogen source, D Amino acids Metabolism: 1, 0
- Pyrimidine Biosynthesis: 1, 1
- Alternate Carbon, Ascorbate and Aldarate Metabolism: 1, 0
- Methionine Salvage: 1, 0
- Energy Metabolism: 1, 2
- Cholesterol metabolism: 1, 3
- Vitamin B12 and protoheme metabolism: 1, 1
- Putative Transporters: 1, 1
- Photorespiration/Glyoxylate Degredation: 1, 1
- Teichoic acid biosynthesis: 1, 1
- Sulfite metabolism: 1, 0
- Citrate cycle (TCA cycle): 1, 1
- Fatty acid elongation: 1, 5
- Laminarine Metabolism: 1, 2
- Membrane Metabolism: 1, 3
- Photosynthesis: 1, 1
- Cofactor and Prosthetic Group Biosynthesis, Terpenoid backbone biosynthesis: 1, 1
- Inositol phosphate metabolism: 1, 1
- Cofactor biosynthesis: Folate biosynthesis: 1, 2
- Other: 1, 0
- Porphyrin and chlorophyll metabolism: 1, 1
- Aromatic Compounds Degradation, Phenylacetyl CoA Catabolom: 1, 0
- CoA Biosynthesis: 1, 1
- Translation: 1, 2
- Pyridoxine Metabolism: 1, 1
- Raffinose Metabolism: 1, 1
- Alternate Carbon source: 1, 1
- Glycogen and sucrose metabolism: 1, 1
- FUM transport: 1, 1
- Thiamin Biosynthesis: 1, 1
- Tryptophan metabolism: 1, 2

Biomass reaction Biomass reaction: 0.000223 10-Formyltetrahydrofolate + 0.513689 L-Alanine + 0.000223 S-Adenosyl-L-methionine + 0.295792 L-Arginine + 0.241055 L-Asparagine + 0.241055 L-Aspartate + 54.1248 ATP + 0.005205 Calcium + 0.005205 Chloride + 0.000576 Coenzyme A + 0.0001 Co2+ + 0.133508 CTP + 0.000709 Copper + 0.09158 L-Cysteine + 0.026166 DATP + 0.027017 DCTP + 0.027017 DGTP + 0.026166 DTTP + 0.000223 Flavin adenine dinucleotide oxidized + 0.006715 Fe2+ + 0.007808 Iron (Fe3+) + 0.26316 L-Glutamine + 0.26316 L-Glutamate + 0.612638 Glycine + 0.215096 GTP + 48.6015 H2O + 0.094738 L-Histidine + 0.290529 L-Isoleucine + 0.195193 Potassium + 0.450531 L-Leucine + 0.343161 L-Lysine + 0.153686 L-Methionine + 0.008675 Magnesium + 0.000223 5,10-Methylenetetrahydrofolate + 0.000691 Manganese + 0.0001 Menaquinol 8 + 0.001831 Nicotinamide adenine dinucleotide + 0.000447 Nicotinamide adenine dinucleotide phosphate + 0.185265 L-Phenylalanine + 0.221055 L-Proline + 0.000223 Pyridoxal 5'-phosphate + 0.000223 Riboflavin C17H20N4O6 + 0.215792 L-Serine + 0.004338 Sulfate + 0.000223 5,6,7,8-Tetrahydrofolate + 0.000223 Thiamine diphosphate + 0.253687 L-Threonine + 0.056843 L-Tryptophan + 0.137896 L-Tyrosine + 0.1 Undecaprenyl-diphospho-N-acetylmuramoyl-(N-acetylglucosamine)-L-ala-D-glu-meso-2,6-diaminopimeloyl-D-ala-D-ala + 0.144104 UTP + 0.423162 L-Valine + 0.000341 Zinc => 53.95 ADP + 53.95 H+ + 53.9457 Phosphate + 0.773903 Diphosphate